# De Novo Triacylglycerol Biosynthesis TG(i-22:0/12:0/i-13:0) (SMP0104191, PW105231)

Organism: Mus musculus
Category: Metabolite Pathway / Metabolic
Propagated by homology from SMP0041627

## Summary
A triglyceride (TG, triacylglycerol, TAG, or triacylglyceride) is an ester derived from glycerol and three fatty acids. Triglycerides are the main constituents of body fat in humans and other animals, as well as vegetable fat. They are also present in the blood to enable the bidirectional transference of adipose fat and blood glucose from the liver, and are a major component of human skin oils (Wikipedia). De novo biosynthesis of triglycerides is also known as the phosphatidic acid pathway, and it is mainly associated with the liver and adipose tissue. All membrane-localized enzymes are coloured dark green in the image. First, dihydroxyacetone phosphate (or glycerone phosphate) from glycolysis is used by the cytosolic enzyme glycerol-3-phosphate dehydrogenase [NAD(+)] to synthesize sn-glycerol 3-phosphate. Second, the mitochondrial outer membrane enzyme glycerol-3-phosphate acyltransferase esterifies an acyl-group to the sn-1 position of sn-glycerol 3-phosphate to form 1-acyl-sn-glycerol 3-phosphate (lysophosphatidic acid or LPA). The next three steps are localized to the endoplasmic reticulum membrane. The enzyme 1-acyl-sn-glycerol-3-phosphate acyltransferase converts LPA into phosphatidic acid (1,2-diacyl-sn-glycerol 3-phosphate) by esterifying an acyl-group to the sn-2 position of the glycerol backbone. Next, magnesium-dependent phosphatidate phosphatase catalyzes the conversion of phosphatidic acid into diacylglycerol. Last, the enzyme diacylglycerol O-acyltransferase synthesizes triacylglycerol from diacylglycerol and a fatty acyl-CoA.

## Reactions and transport
1. NADH + Dihydroxyacetone phosphate + Hydrogen Ion => NAD + Glycerol 3-phosphate; catalysed by Glycerol-3-phosphate dehydrogenase [NAD(+)], cytoplasmic (Gpd1)
2. Isodocosanoyl-CoA + Glycerol 3-phosphate => Coenzyme A + LPA(i-22:0/0:0); catalysed by Glycerol-3-phosphate acyltransferase 1, mitochondrial (Gpam)
3. Transport: LPA(i-22:0/0:0) [Mitochondrial Outer Membrane] => LPA(i-22:0/0:0) [Endoplasmic Reticulum Membrane]
4. LPA(i-22:0/0:0) + Lauroyl-CoA => Coenzyme A + PA(i-22:0/12:0); catalysed by 1-acyl-sn-glycerol-3-phosphate acyltransferase beta (Agpat2)
5. Water + PA(i-22:0/12:0) => DG(i-22:0/12:0/0:0) + Phosphate; catalysed by Phosphatidate phosphatase LPIN1 (Lpin1)
6. Isotridecanoyl-CoA + DG(i-22:0/12:0/0:0) => Coenzyme A + TG(i-22:0/12:0/i-13:0); catalysed by Diacylglycerol O-acyltransferase 1 (Dgat1)

## Linked pathways
Glycolysis via Dihydroxyacetone phosphate

## Proteins
Diacylglycerol O-acyltransferase 1 (Dgat1, Q9Z2A7); Glycerol-3-phosphate acyltransferase 1, mitochondrial (Gpam, Q61586); Phosphatidate phosphatase LPIN1 (Lpin1, Q91ZP3); 1-acyl-sn-glycerol-3-phosphate acyltransferase beta (Agpat2, Q8K3K7); Glycerol-3-phosphate dehydrogenase [NAD(+)], cytoplasmic (Gpd1, P13707)

## Metabolites
Coenzyme A; DG(i-22:0/12:0/0:0); Dihydroxyacetone phosphate; Glycerol 3-phosphate; Hydrogen Ion; Isodocosanoyl-CoA; Isotridecanoyl-CoA; LPA(i-22:0/0:0); Lauroyl-CoA; NAD; NADH; PA(i-22:0/12:0); Phosphate; TG(i-22:0/12:0/i-13:0); Water

## References
PMID 8944226, PMID 3027100, PMID 3755721, PMID 3015943, PMID 11792863, PMID 11138012, PMID 16141072